A KEGG organism pathway
Organism: Duganella dendranthematis (Prokaryotes > Bacteria > Betaproteobacteria > Duganella)
Derived from the reference map by orthology, which does not show that the pathway is active here.

Reaction sequence 1:
1) beta-D-Glucose 6-phosphate => D-Glucono-1,5-lactone 6-phosphate. beta-D-Glucose 6-phosphate + NADP+ <=> D-Glucono-1,5-lactone 6-phosphate + NADPH + H+ (R02736, EC 1.1.1.363, 1.1.1.49). Catalysed by glucose-6-phosphate 1-dehydrogenase: zwf (HH213_04010). Alternatively: beta-D-Glucose 6-phosphate + NAD+ <=> D-Glucono-1,5-lactone 6-phosphate + NADH + H+ (R10907, EC 1.1.1.363). Catalysed by glucose-6-phosphate 1-dehydrogenase: zwf.
2) D-Glucono-1,5-lactone 6-phosphate => 6-Phospho-D-gluconate. D-Glucono-1,5-lactone 6-phosphate + H2O <=> 6-Phospho-D-gluconate (R02035, EC 3.1.1.31). Catalysed by 6-phosphogluconolactonase: HH213_15535.
3) 6-Phospho-D-gluconate => D-Ribulose 5-phosphate. 6-Phospho-D-gluconate + NADP+ <=> D-Ribulose 5-phosphate + CO2 + NADPH + H+ (R01528, EC 1.1.1.44). Catalysed by 6-phosphogluconate dehydrogenase: gnd (HH213_07945). Alternatively: 6-Phospho-D-gluconate + NAD+ <=> D-Ribulose 5-phosphate + CO2 + NADH + H+ (R10221, EC 1.1.1.343). Catalysed by 6-phosphogluconate dehydrogenase: gnd.
4) D-Ribulose 5-phosphate <=> D-Xylulose 5-phosphate (R01529, EC 5.1.3.1). Catalysed by ribulose-phosphate 3-epimerase: rpe (HH213_14655).
5) From the product of step 3: D-Ribulose 5-phosphate <=> D-Ribose 5-phosphate. D-Ribose 5-phosphate <=> D-Ribulose 5-phosphate (R01056, EC 5.3.1.6). Catalysed by ribose 5-phosphate isomerase A: rpiA (HH213_03880).
6) D-Ribose 5-phosphate + D-Xylulose 5-phosphate <=> Sedoheptulose 7-phosphate + D-Glyceraldehyde 3-phosphate. Sedoheptulose 7-phosphate + D-Glyceraldehyde 3-phosphate <=> D-Ribose 5-phosphate + D-Xylulose 5-phosphate (R01641, EC 2.2.1.1). Catalysed by transketolase: tkt (HH213_07930), tkt (HH213_17590).
7) Sedoheptulose 7-phosphate + D-Glyceraldehyde 3-phosphate <=> D-Erythrose 4-phosphate + D-Fructose 6-phosphate (R08575, EC 2.2.1.2). Catalysed by transaldolase: tal (HH213_04035), tal (HH213_07935).
8) D-Erythrose 4-phosphate + D-Xylulose 5-phosphate <=> D-Fructose 6-phosphate + D-Glyceraldehyde 3-phosphate. D-Fructose 6-phosphate + D-Glyceraldehyde 3-phosphate <=> D-Erythrose 4-phosphate + D-Xylulose 5-phosphate (R01067, EC 2.2.1.1). Catalysed by transketolase: tkt.
9) D-Fructose 6-phosphate <=> alpha-D-Glucose 6-phosphate. alpha-D-Glucose 6-phosphate <=> D-Fructose 6-phosphate (R13199, EC 5.3.1.9). Catalysed by glucose-6-phosphate isomerase: pgi (HH213_03945).
10) alpha-D-Glucose 6-phosphate <=> beta-D-Glucose 6-phosphate (R02739, EC 5.3.1.9). Catalysed by glucose-6-phosphate isomerase: pgi.

Reaction sequence 2:
1) alpha-D-Glucose => alpha-D-Glucose 6-phosphate. ATP + alpha-D-Glucose <=> ADP + alpha-D-Glucose 6-phosphate (R01786, EC 2.7.1.2). Catalysed by glucokinase: HH213_05175, HH213_17675, glk (HH213_19250).
2) alpha-D-Glucose 6-phosphate <=> D-Fructose 6-phosphate. Reaction R13199 (pgi), as in step 9 of reaction sequence 1.
3) D-Fructose 6-phosphate => D-Fructose 1,6-bisphosphate. ATP + D-Fructose 6-phosphate <=> ADP + D-Fructose 1,6-bisphosphate (R00756, EC 2.7.1.11). Catalysed by ATP-dependent phosphofructokinase / diphosphate-dependent phosphofructokinase: HH213_07865.
4) D-Fructose 1,6-bisphosphate <=> Glycerone phosphate + D-Glyceraldehyde 3-phosphate (R01068, EC 4.1.2.13). Catalysed by fructose-bisphosphate aldolase, class II: HH213_07735.
5) Glycerone phosphate <=> D-Glyceraldehyde 3-phosphate. D-Glyceraldehyde 3-phosphate <=> Glycerone phosphate (R01015, EC 5.3.1.1). Catalysed by triosephosphate isomerase (TIM): HH213_01580.
6) D-Glyceraldehyde 3-phosphate <=> 3-Phospho-D-glyceroyl phosphate. D-Glyceraldehyde 3-phosphate + Orthophosphate + NAD+ <=> 3-Phospho-D-glyceroyl phosphate + NADH + H+ (R01061, EC 1.2.1.12). Catalysed by glyceraldehyde 3-phosphate dehydrogenase (phosphorylating): gap (HH213_17595).
7) 3-Phospho-D-glyceroyl phosphate <=> 3-Phospho-D-glycerate. ATP + 3-Phospho-D-glycerate <=> ADP + 3-Phospho-D-glyceroyl phosphate (R01512, EC 2.7.2.3). Catalysed by phosphoglycerate kinase: HH213_07745.
8) 3-Phospho-D-glycerate <=> 2-Phospho-D-glycerate. 2-Phospho-D-glycerate <=> 3-Phospho-D-glycerate (R01518, EC 5.4.2.11). Catalysed by 2,3-bisphosphoglycerate-dependent phosphoglycerate mutase: gpmA (HH213_12390); 2,3-bisphosphoglycerate-dependent phosphoglycerate mutase: HH213_15645.
9) 2-Phospho-D-glycerate <=> Phosphoenolpyruvate. 2-Phospho-D-glycerate <=> Phosphoenolpyruvate + H2O (R00658, EC 4.2.1.11). Catalysed by enolase 1/2/3: eno (HH213_03710).
10) Phosphoenolpyruvate => Pyruvate. ATP + Pyruvate <=> ADP + Phosphoenolpyruvate (R00200, EC 2.7.1.40). Catalysed by pyruvate kinase: pyk (HH213_07740).

Reaction sequence 3:
1) Acetyl-CoA + Oxaloacetate <=> Citrate. Citrate + CoA <=> Acetyl-CoA + H2O + Oxaloacetate (R00351, EC 2.3.3.1, 2.3.3.5). Catalysed by citrate synthase: gltA (HH213_02550), HH213_21830; 2-methylcitrate synthase: prpC (HH213_19650).
2) Citrate => Isocitrate. Citrate <=> cis-Aconitate + H2O (R01325, EC 4.2.1.3). Catalysed by aconitate hydratase: acnA (HH213_02600); aconitate hydratase 2 / 2-methylisocitrate dehydratase: HH213_26720. Then: Isocitrate <=> cis-Aconitate + H2O (R01900, EC 4.2.1.3). Catalysed by aconitate hydratase: acnA; aconitate hydratase 2 / 2-methylisocitrate dehydratase: HH213_26720. Alternatively: Citrate <=> Isocitrate (R01324, EC 4.2.1.3). Catalysed by aconitate hydratase: acnA; aconitate hydratase 2 / 2-methylisocitrate dehydratase: HH213_26720.
3) Isocitrate => 2-Oxoglutarate. Isocitrate + NADP+ <=> Oxalosuccinate + NADPH + H+ (R01899, EC 1.1.1.42). Catalysed by isocitrate dehydrogenase: icd (HH213_19570), HH213_23845. Then: Oxalosuccinate <=> 2-Oxoglutarate + CO2 (R00268, EC 1.1.1.42). Catalysed by isocitrate dehydrogenase: icd, HH213_23845. Alternatively: Isocitrate + NADP+ <=> 2-Oxoglutarate + CO2 + NADPH + H+ (R00267, EC 1.1.1.42). Catalysed by isocitrate dehydrogenase: icd, HH213_23845.
4) 2-Oxoglutarate + Enzyme N6-(lipoyl)lysine => [Dihydrolipoyllysine-residue succinyltransferase] S-succinyldihydrolipoyllysine. 2-Oxoglutarate + Thiamin diphosphate <=> 3-Carboxy-1-hydroxypropyl-ThPP + CO2 (R00621, EC 1.2.4.2). Catalysed by 2-oxoglutarate dehydrogenase E1 component: HH213_02505. Then: 3-Carboxy-1-hydroxypropyl-ThPP + Enzyme N6-(lipoyl)lysine <=> [Dihydrolipoyllysine-residue succinyltransferase] S-succinyldihydrolipoyllysine + Thiamin diphosphate (R03316, EC 1.2.4.2). Catalysed by 2-oxoglutarate dehydrogenase E1 component: HH213_02505. Alternatively: 2-Oxoglutarate + Enzyme N6-(lipoyl)lysine <=> [Dihydrolipoyllysine-residue succinyltransferase] S-succinyldihydrolipoyllysine + CO2 (R01700, EC 1.2.4.2). Catalysed by 2-oxoglutarate dehydrogenase E1 component: HH213_02505.
5) [Dihydrolipoyllysine-residue succinyltransferase] S-succinyldihydrolipoyllysine => Succinyl-CoA + Enzyme N6-(dihydrolipoyl)lysine. Succinyl-CoA + Enzyme N6-(dihydrolipoyl)lysine <=> CoA + [Dihydrolipoyllysine-residue succinyltransferase] S-succinyldihydrolipoyllysine (R02570, EC 2.3.1.61). Catalysed by 2-oxoglutarate dehydrogenase E2 component (dihydrolipoamide succinyltransferase): odhB (HH213_02500).
6) Enzyme N6-(dihydrolipoyl)lysine => Enzyme N6-(lipoyl)lysine. Enzyme N6-(dihydrolipoyl)lysine + NAD+ <=> Enzyme N6-(lipoyl)lysine + NADH + H+ (R07618, EC 1.8.1.4). Catalysed by dihydrolipoyl dehydrogenase: lpdA (HH213_02490), lpdA (HH213_04965), HH213_10245.
7) Succinyl-CoA <=> Succinate. ATP + Succinate + CoA <=> ADP + Orthophosphate + Succinyl-CoA (R00405, EC 6.2.1.5). Catalysed by succinyl-CoA synthetase alpha subunit: sucD (HH213_07815); succinyl-CoA synthetase beta subunit: sucC (HH213_07820). Alternatively: Succinyl-CoA + Acetate <=> Acetyl-CoA + Succinate (R10343, EC 2.8.3.18). Catalysed by succinyl-CoA:acetate CoA-transferase: HH213_02640.
8) Succinate <=> Fumarate. Quinone + Succinate <=> Hydroquinone + Fumarate (R02164, EC 1.3.5.1). Catalysed by succinate dehydrogenase flavoprotein subunit: HH213_02565; succinate dehydrogenase iron-sulfur subunit: HH213_02560; succinate dehydrogenase cytochrome b subunit: sdhC (HH213_02575); succinate dehydrogenase membrane anchor subunit: sdhD (HH213_02570), HH213_29330.
9) Fumarate <=> (S)-Malate. (S)-Malate <=> Fumarate + H2O (R01082, EC 4.2.1.2). Catalysed by fumarate hydratase, class I: HH213_18075; fumarate hydratase, class II: fumC (HH213_01345), fumC (HH213_18845).
10) (S)-Malate => Oxaloacetate. (S)-Malate + NAD+ <=> Oxaloacetate + NADH + H+ (R00342, EC 1.1.1.37). Catalysed by malate dehydrogenase: HH213_02585. Alternatively: (S)-Malate + Quinone <=> Oxaloacetate + Hydroquinone (R00361, EC 1.1.5.4). Catalysed by malate dehydrogenase (quinone): mqo (HH213_01340), mqo (HH213_21155).

Reaction sequence 4:
1) Oxaloacetate + Propanoyl-CoA <=> 2-Methylcitrate. 2-Methylcitrate + CoA <=> Propanoyl-CoA + Oxaloacetate + H2O (R00931, EC 2.3.3.5). Catalysed by 2-methylcitrate synthase: prpC.
2) 2-Methylcitrate => 2-Methyl-trans-aconitate. 2-Methylcitrate <=> 2-Methyl-trans-aconitate + H2O (R11263, EC 4.2.1.117). Catalysed by 2-methylcitrate dehydratase (2-methyl-trans-aconitate forming): acnD (HH213_19655).
3) 2-Methyl-trans-aconitate <=> (Z)-But-2-ene-1,2,3-tricarboxylate (R11264, EC 5.3.3.-). Catalysed by 2-methylaconitate isomerase: prpF (HH213_19660).
4) (Z)-But-2-ene-1,2,3-tricarboxylate <=> (2S,3R)-3-Hydroxybutane-1,2,3-tricarboxylate. (2S,3R)-3-Hydroxybutane-1,2,3-tricarboxylate <=> (Z)-But-2-ene-1,2,3-tricarboxylate + H2O (R04425, EC 4.2.1.99). Catalysed by aconitate hydratase 2 / 2-methylisocitrate dehydratase: HH213_26720; aconitate hydratase A / 2-methylisocitrate dehydratase: acnA.
5) (2S,3R)-3-Hydroxybutane-1,2,3-tricarboxylate <=> Succinate. (2S,3R)-3-Hydroxybutane-1,2,3-tricarboxylate <=> Pyruvate + Succinate (R00409, EC 4.1.3.30). Catalysed by isocitrate/methylisocitrate lyase: HH213_05720; methylisocitrate lyase: prpB (HH213_19645).
6) Succinate <=> Fumarate. Reaction R02164 (HH213_02565, HH213_02560, sdhC, sdhD, HH213_29330), as in step 8 of reaction sequence 3.
7) Fumarate <=> (S)-Malate. Reaction R01082 (HH213_18075, fumC), as in step 9 of reaction sequence 3.
8) (S)-Malate => Oxaloacetate. Reaction R00342 (HH213_02585), as in step 10 of reaction sequence 3. Alternatively: Reaction R00361 (mqo), as in step 10 of reaction sequence 3.

Reaction sequence 5:
1) Acetyl-CoA + Oxaloacetate <=> Citrate. Reaction R00351 (gltA, HH213_21830, prpC), as in step 1 of reaction sequence 3.
2) Citrate => cis-Aconitate. Reaction R01325 (acnA, HH213_26720), as in step 2 of reaction sequence 3.
3) cis-Aconitate => Isocitrate. Reaction R01900 (acnA, HH213_26720), as in step 2 of reaction sequence 3.
4) Isocitrate => Glyoxylate. Isocitrate <=> Succinate + Glyoxylate (R00479, EC 4.1.3.1). Catalysed by isocitrate/methylisocitrate lyase: HH213_05720.
5) Acetyl-CoA + Glyoxylate <=> (S)-Malate. (S)-Malate + CoA <=> Acetyl-CoA + H2O + Glyoxylate (R00472, EC 2.3.3.9). Catalysed by malate synthase: HH213_24720.
6) (S)-Malate <=> Oxaloacetate. Reaction R00342 (HH213_02585), as in step 10 of reaction sequence 3.

Reaction sequence 6:
1) beta-D-Glucose 6-phosphate => D-Glucono-1,5-lactone 6-phosphate. Reaction R02736 (zwf), as in step 1 of reaction sequence 1.
2) D-Glucono-1,5-lactone 6-phosphate => 6-Phospho-D-gluconate. Reaction R02035 (HH213_15535), as in step 2 of reaction sequence 1.
3) 6-Phospho-D-gluconate => 2-Dehydro-3-deoxy-6-phospho-D-gluconate. 6-Phospho-D-gluconate <=> 2-Dehydro-3-deoxy-6-phospho-D-gluconate + H2O (R02036, EC 4.2.1.12). Catalysed by phosphogluconate dehydratase: HH213_03940.
4) 2-Dehydro-3-deoxy-6-phospho-D-gluconate <=> D-Glyceraldehyde 3-phosphate + Pyruvate (R05605, EC 4.1.2.14). Catalysed by 2-dehydro-3-deoxyphosphogluconate aldolase / (4S)-4-hydroxy-2-oxoglutarate aldolase: eda (HH213_03935).

Reaction sequence 7:
1) Glycine + Lipoylprotein <=> [Protein]-S8-aminomethyldihydrolipoyllysine + CO2 (R03425, EC 1.4.4.2). Catalysed by glycine cleavage system P protein (glycine dehydrogenase): gcvP (HH213_27575).
2) [Protein]-S8-aminomethyldihydrolipoyllysine + Tetrahydrofolate <=> Dihydrolipoylprotein + 5,10-Methylenetetrahydrofolate + Ammonia (R04125, EC 2.1.2.10). Catalysed by glycine cleavage system T protein (aminomethyltransferase): gcvT (HH213_27565).
3) Dihydrolipoylprotein => Lipoylprotein. Dihydrolipoylprotein + NAD+ <=> Lipoylprotein + NADH + H+ (R03815, EC 1.8.1.4). Catalysed by dihydrolipoyl dehydrogenase: lpdA, HH213_10245.
4) From the substrate of step 2: Glycine + Tetrahydrofolate => Ammonia + 5,10-Methylenetetrahydrofolate. Glycine + Tetrahydrofolate + NAD+ <=> 5,10-Methylenetetrahydrofolate + Ammonia + CO2 + NADH + H+ (R01221, EC 1.4.1.27). Catalysed by glycine cleavage system P protein (glycine dehydrogenase): gcvP; dihydrolipoyl dehydrogenase: lpdA, HH213_10245; glycine cleavage system T protein (aminomethyltransferase): gcvT; glycine cleavage system H protein: gcvH (HH213_27570).

Reaction sequence 8:
1) 3-Phospho-D-glycerate => 3-Phosphonooxypyruvate. 3-Phospho-D-glycerate + NAD+ <=> 3-Phosphonooxypyruvate + NADH + H+ (R01513, EC 1.1.1.95). Catalysed by D-3-phosphoglycerate dehydrogenase / 2-oxoglutarate reductase: HH213_10050.
2) 3-Phosphonooxypyruvate => O-Phospho-L-serine. O-Phospho-L-serine + 2-Oxoglutarate <=> 3-Phosphonooxypyruvate + L-Glutamate (R04173, EC 2.6.1.52). Catalysed by phosphoserine aminotransferase: serC (HH213_19005).
3) O-Phospho-L-serine => L-Serine. O-Phospho-L-serine + H2O <=> L-Serine + Orthophosphate (R00582, EC 3.1.3.3). Catalysed by phosphoserine phosphatase: serB (HH213_24295).

Reaction sequence 9:
1) L-Serine => O-Acetyl-L-serine. L-Serine + Acetyl-CoA <=> O-Acetyl-L-serine + CoA (R00586, EC 2.3.1.30). Catalysed by serine O-acetyltransferase: HH213_19495, cysE (HH213_22295), HH213_28580.
2) O-Acetyl-L-serine + Hydrogen sulfide => L-Cysteine. O-Acetyl-L-serine + Hydrogen sulfide <=> L-Cysteine + Acetate (R00897, EC 2.5.1.47). Catalysed by cysteine synthase: cysK (HH213_07645).

Reaction sequence 10:
1) Acetyl-CoA <=> Acetyl phosphate. Acetyl-CoA + Orthophosphate <=> CoA + Acetyl phosphate (R00230, EC 2.3.1.8). Catalysed by phosphate acetyltransferase: HH213_26205.
2) Acetyl phosphate <=> Acetate. ATP + Acetate <=> ADP + Acetyl phosphate (R00315, EC 2.7.2.1). Catalysed by acetate kinase: HH213_26200.

Reaction sequence 11 (genes listed for only part of it):
1) CO2 + D-Ribulose 1,5-bisphosphate => 3-Phospho-D-glycerate. Reaction R00024. No gene is listed for this step.
2) 3-Phospho-D-glycerate <=> 3-Phospho-D-glyceroyl phosphate. Reaction R01512 (HH213_07745), as in step 7 of reaction sequence 2.
3) 3-Phospho-D-glyceroyl phosphate <=> D-Glyceraldehyde 3-phosphate. Reaction R01061 (gap), as in step 6 of reaction sequence 2.
4) D-Glyceraldehyde 3-phosphate <=> Glycerone phosphate. Reaction R01015 (HH213_01580), as in step 5 of reaction sequence 2.
5) D-Glyceraldehyde 3-phosphate + Glycerone phosphate <=> D-Fructose 1,6-bisphosphate. Reaction R01068 (HH213_07735), as in step 4 of reaction sequence 2.
6) D-Fructose 1,6-bisphosphate => D-Fructose 6-phosphate. D-Fructose 1,6-bisphosphate + H2O <=> D-Fructose 6-phosphate + Orthophosphate (R00762, EC 3.1.3.11). Catalysed by fructose-1,6-bisphosphatase I: HH213_05605.
7) D-Fructose 6-phosphate + D-Glyceraldehyde 3-phosphate <=> D-Erythrose 4-phosphate + D-Xylulose 5-phosphate. Reaction R01067 (tkt), as in step 8 of reaction sequence 1.
8) D-Erythrose 4-phosphate + Glycerone phosphate => Sedoheptulose 1,7-bisphosphate. Sedoheptulose 1,7-bisphosphate <=> Glycerone phosphate + D-Erythrose 4-phosphate (R01829, EC 4.1.2.13). Catalysed by fructose-bisphosphate aldolase, class II: HH213_07735.
9) From the product of step 7: D-Erythrose 4-phosphate + D-Fructose 6-phosphate <=> Sedoheptulose 7-phosphate + D-Glyceraldehyde 3-phosphate. Reaction R08575 (tal), as in step 7 of reaction sequence 1.
10) From the product of step 8: Sedoheptulose 1,7-bisphosphate => Sedoheptulose 7-phosphate. Reaction R01845. No gene is listed for this step.
11) Sedoheptulose 7-phosphate + D-Glyceraldehyde 3-phosphate <=> D-Ribose 5-phosphate + D-Xylulose 5-phosphate. Reaction R01641 (tkt), as in step 6 of reaction sequence 1.
12) D-Ribose 5-phosphate <=> D-Ribulose 5-phosphate. Reaction R01056 (rpiA), as in step 5 of reaction sequence 1.
13) From the product of step 11: D-Xylulose 5-phosphate <=> D-Ribulose 5-phosphate. Reaction R01529 (rpe), as in step 4 of reaction sequence 1.
14) D-Ribulose 5-phosphate => D-Ribulose 1,5-bisphosphate. Reaction R01523. No gene is listed for this step.

Reaction sequence 12 (genes listed for only part of it):
1) Glycine => L-Serine. 5,10-Methylenetetrahydrofolate + Glycine + H2O <=> Tetrahydrofolate + L-Serine (R00945, EC 2.1.2.1). Catalysed by glycine hydroxymethyltransferase: HH213_20325.
2) L-Serine => Hydroxypyruvate. Reaction R00588. No gene is listed for this step.
3) Hydroxypyruvate => D-Glycerate. D-Glycerate + NAD+ <=> Hydroxypyruvate + NADH + H+ (R01388, EC 1.1.1.29). Catalysed by glycerate dehydrogenase: HH213_23105.
4) D-Glycerate => 2-Phospho-D-glycerate. D-Glycerate + ATP <=> 2-Phospho-D-glycerate + ADP (R08572, EC 2.7.1.165). Catalysed by glycerate 2-kinase: HH213_17365.
5) 2-Phospho-D-glycerate <=> Phosphoenolpyruvate. Reaction R00658 (eno), as in step 9 of reaction sequence 2.
6) Phosphoenolpyruvate => Oxaloacetate. Orthophosphate + Oxaloacetate <=> H2O + Phosphoenolpyruvate + CO2 (R00345, EC 4.1.1.31). Catalysed by phosphoenolpyruvate carboxylase: ppc (HH213_21095).
7) Oxaloacetate <=> (S)-Malate. Reaction R00342 (HH213_02585), as in step 10 of reaction sequence 3.
8) (S)-Malate => L-Malyl-CoA. Reaction R01256. No gene is listed for this step.
9) L-Malyl-CoA <=> Glyoxylate. Reaction R00473. No gene is listed for this step.
10) Glyoxylate => Glycine. Reaction R00588. No gene is listed for this step.

Further reactions:
- Acetyl-CoA => Malonyl-CoA. ATP + Acetyl-CoA + HCO3- <=> ADP + Orthophosphate + Malonyl-CoA (R00742, EC 6.4.1.2). Catalysed by acetyl-CoA carboxylase, biotin carboxylase subunit: accC (HH213_06715); acetyl-CoA carboxylase carboxyl transferase subunit alpha: HH213_22415; acetyl-CoA carboxylase carboxyl transferase subunit beta: HH213_03170; acetyl-CoA carboxylase biotin carboxyl carrier protein: HH213_06710.
- Crotonoyl-CoA <=> (S)-3-Hydroxybutanoyl-CoA. (S)-3-Hydroxybutanoyl-CoA <=> Crotonoyl-CoA + H2O (R03026, EC 4.2.1.150). Catalysed by short-chain-enoyl-CoA hydratase: HH213_24685.
- (S)-3-Hydroxybutanoyl-CoA <=> Acetoacetyl-CoA. (S)-3-Hydroxybutanoyl-CoA + NAD+ <=> Acetoacetyl-CoA + NADH + H+ (R01975, EC 1.1.1.35). Catalysed by 3-hydroxyacyl-CoA dehydrogenase: HH213_13820, HH213_25360.
- Acetoacetyl-CoA <=> Acetyl-CoA. 2 Acetyl-CoA <=> CoA + Acetoacetyl-CoA (R00238, EC 2.3.1.16, 2.3.1.9). Catalysed by acetyl-CoA C-acetyltransferase: HH213_10480, HH213_11850, HH213_24690, HH213_25390.
- Pyruvate => Phosphoenolpyruvate. ATP + Pyruvate + H2O <=> AMP + Phosphoenolpyruvate + Orthophosphate (R00199, EC 2.7.9.2). Catalysed by pyruvate, water dikinase: ppsA (HH213_27280).
- Acetoacetyl-CoA <=> (R)-3-Hydroxybutanoyl-CoA. (R)-3-Hydroxybutanoyl-CoA + NADP+ <=> Acetoacetyl-CoA + NADPH + H+ (R01977, EC 1.1.1.36). Catalysed by acetoacetyl-CoA reductase: phbB (HH213_11855).
- Hydrogen peroxide => Oxygen. 2 Hydrogen peroxide <=> Oxygen + 2 H2O (R00009, EC 1.11.1.6). Catalysed by catalase: HH213_02650, HH213_05450, HH213_09850, HH213_25000, HH213_26890, HH213_27290, HH213_29495.
- Acetate => Acetyl-CoA. ATP + Acetate + CoA <=> AMP + Diphosphate + Acetyl-CoA (R00235, EC 6.2.1.1). Catalysed by acetyl-CoA synthetase: acs (HH213_18085).
- 10-Formyltetrahydrofolate => 5,10-Methenyltetrahydrofolate. 5,10-Methenyltetrahydrofolate + H2O <=> 10-Formyltetrahydrofolate + H+ (R01655, EC 3.5.4.9). Catalysed by methylenetetrahydrofolate dehydrogenase (NADP+) / methenyltetrahydrofolate cyclohydrolase: folD (HH213_04980).
- 5,10-Methenyltetrahydrofolate => 5,10-Methylenetetrahydrofolate. 5,10-Methylenetetrahydrofolate + NADP+ <=> 5,10-Methenyltetrahydrofolate + NADPH (R01220, EC 1.5.1.5). Catalysed by methylenetetrahydrofolate dehydrogenase (NADP+) / methenyltetrahydrofolate cyclohydrolase: folD.
- 5,10-Methylenetetrahydrofolate => 5-Methyltetrahydrofolate. 5-Methyltetrahydrofolate + NAD+ <=> 5,10-Methylenetetrahydrofolate + NADH + H+ (R07168, EC 1.5.1.54). Catalysed by methylenetetrahydrofolate reductase (NADH): metF (HH213_12580).
- Propanoyl-CoA => Propenoyl-CoA. Electron-transferring flavoprotein + Propanoyl-CoA <=> Reduced electron-transferring flavoprotein + Propenoyl-CoA (R04432, EC 1.3.8.1). Catalysed by butyryl-CoA dehydrogenase: HH213_10490.
- 3-Oxopropanoate => Acetyl-CoA. 3-Oxopropanoate + CoA + NAD+ <=> Acetyl-CoA + CO2 + NADH + H+ (R00705, EC 1.2.1.18, 1.2.1.27). Catalysed by malonate-semialdehyde dehydrogenase (acetylating) / methylmalonate-semialdehyde dehydrogenase: HH213_16800.
- 3-Oxopropanoate => Acetyl-CoA. 3-Oxopropanoate + CoA + NADP+ <=> Acetyl-CoA + CO2 + NADPH + H+ (R00706, EC 1.2.1.18). Catalysed by malonate-semialdehyde dehydrogenase (acetylating) / methylmalonate-semialdehyde dehydrogenase: HH213_16800.
- 2-Dehydro-3-deoxy-D-gluconate => 2-Dehydro-3-deoxy-6-phospho-D-gluconate. ATP + 2-Dehydro-3-deoxy-D-gluconate <=> ADP + 2-Dehydro-3-deoxy-6-phospho-D-gluconate (R01541, EC 2.7.1.45). Catalysed by 2-dehydro-3-deoxygluconokinase: HH213_01900, HH213_18120.
- (S)-Malate <=> Pyruvate + CO2. (S)-Malate + NADP+ <=> Pyruvate + CO2 + NADPH + H+ (R00216, EC 1.1.1.40). Catalysed by malate dehydrogenase (oxaloacetate-decarboxylating)(NADP+): HH213_07585, HH213_21615.
- D-Ribose 5-phosphate <=> 5-Phospho-alpha-D-ribose 1-diphosphate. ATP + D-Ribose 5-phosphate <=> AMP + 5-Phospho-alpha-D-ribose 1-diphosphate (R01049, EC 2.7.6.1). Catalysed by ribose-phosphate pyrophosphokinase: HH213_13515.
- 2-Oxoglutarate <=> L-Glutamate. L-Glutamate + NADP+ + H2O <=> 2-Oxoglutarate + Ammonia + NADPH + H+ (R00248, EC 1.4.1.3). Catalysed by glutamate dehydrogenase (NAD(P)+): HH213_21620.
- Pyruvate => Acetyl-CoA. Pyruvate + CoA + NAD+ <=> Acetyl-CoA + CO2 + NADH + H+ (R00209, EC 1.2.1.104). Catalysed by pyruvate dehydrogenase E1 component: aceE (HH213_04975); dihydrolipoyl dehydrogenase: lpdA, HH213_10245; pyruvate dehydrogenase E2 component (dihydrolipoyllysine-residue acetyltransferase): aceF (HH213_04970).
- Butanoyl-CoA => Crotonoyl-CoA. Butanoyl-CoA + FAD <=> FADH2 + Crotonoyl-CoA (R01175, EC 1.3.8.1). Catalysed by butyryl-CoA dehydrogenase: HH213_10490.
- (S)-3-Hydroxybutanoyl-CoA <=> Acetoacetyl-CoA. (S)-3-Hydroxybutanoyl-CoA + NADP+ <=> Acetoacetyl-CoA + NADPH + H+ (R01976, EC 1.1.1.157). Catalysed by 3-hydroxybutyryl-CoA dehydrogenase: paaC (HH213_07030).
- 2-Oxoglutarate => Succinyl-CoA. 2-Oxoglutarate + CoA + NAD+ <=> Succinyl-CoA + CO2 + NADH + H+ (R08549, EC 1.2.1.105). Catalysed by 2-oxoglutarate dehydrogenase E1 component: HH213_02505; dihydrolipoyl dehydrogenase: lpdA, HH213_10245; 2-oxoglutarate dehydrogenase E2 component (dihydrolipoamide succinyltransferase): odhB.
- alpha-D-Glucose 6-phosphate <=> beta-D-Fructose 6-phosphate (R02740, EC 5.3.1.9). Catalysed by glucose-6-phosphate isomerase: pgi.
- L-Serine => Ammonia + Pyruvate. L-Serine <=> Pyruvate + Ammonia (R00220, EC 4.3.1.17, 4.3.1.19). Catalysed by L-serine dehydratase: HH213_25080; threonine dehydratase: ilvA (HH213_13670).
- Formate => CO2. Formate + NAD+ <=> H+ + CO2 + NADH (R00519, EC 1.17.1.9). Catalysed by formate dehydrogenase major subunit: fdnG (HH213_01720); formate dehydrogenase iron-sulfur subunit: fdxH (HH213_01725); formate dehydrogenase subunit gamma: HH213_01730.
- D-Gluconic acid => 6-Phospho-D-gluconate. ATP + D-Gluconic acid <=> ADP + 6-Phospho-D-gluconate (R01737, EC 2.7.1.12). Catalysed by gluconokinase: HH213_27185, HH213_29485.
- Formaldehyde => Formate. S-Formylglutathione + H2O <=> Formate + Glutathione (R00527, EC 3.1.2.12). Catalysed by S-formylglutathione hydrolase: fghA (HH213_28790).
- Formaldehyde => Formate. S-(Hydroxymethyl)glutathione + NAD+ <=> S-Formylglutathione + NADH + H+ (R06983, EC 1.1.1.284). Catalysed by S-(hydroxymethyl)glutathione dehydrogenase / alcohol dehydrogenase: HH213_15805, HH213_25935.
- Links beta-D-Glucose and D-Glucono-1,5-lactone. beta-D-Glucose + NAD+ <=> D-Glucono-1,5-lactone + NADH + H+ (R01520, EC 1.1.1.47). Catalysed by glucose 1-dehydrogenase: HH213_18425.
- D-Glucono-1,5-lactone => D-Gluconic acid. D-Glucono-1,5-lactone + H2O <=> D-Gluconic acid (R01519, EC 3.1.1.17). Catalysed by gluconolactonase: HH213_09440.
- Links beta-D-Glucose and D-Glucono-1,5-lactone. beta-D-Glucose + NADP+ <=> D-Glucono-1,5-lactone + NADPH + H+ (R01521, EC 1.1.1.47). Catalysed by glucose 1-dehydrogenase: HH213_18425.

Name of this pathway: Carbon metabolism - Duganella dendranthematis
KEGG pathway dug01200
Class: Pathway map

Carbon metabolism is the most basic aspect of life. This map presents an overall view of central carbon metabolism, where the number of carbons is shown for each compound denoted by a circle, excluding a cofactor (CoA, CoM, THF, or THMPT) that is replaced by an asterisk. The map contains carbon utilization pathways of glycolysis (map00010), pentose phosphate pathway (map00030), and citrate cycle (map00020), and six known carbon fixation pathways (map00710 and map00720) as well as some pathways of methane metabolism (map00680). The six carbon fixation pathways are: (1) reductive pentose phosphate cycle (Calvin cycle) in plants and cyanobacteria that perform oxygenic photosynthesis, (2) reductive citrate cycle in photosynthetic green sulfur bacteria and some chemolithoautotrophs, (3) 3-hydroxypropionate bi-cycle in photosynthetic green nonsulfur bacteria, two variants of 4-hydroxybutyrate pathways in Crenarchaeota called (4) hydroxypropionate-hydroxybutyrate cycle and (5) dicarboxylate-hydroxybutyrate cycle, and (6) reductive acetyl-CoA pathway in methanogenic bacteria.

Modules complete in this genome:
- Serine biosynthesis, glycerate-3P => serine (M00020)
- Cysteine biosynthesis, serine => cysteine (M00021)
- Citrate cycle, first carbon oxidation, oxaloacetate => 2-oxoglutarate (M00010)
- Citrate cycle, second carbon oxidation, 2-oxoglutarate => oxaloacetate (M00011)
- Glyoxylate cycle (M00012)
- Glycolysis, core module involving three-carbon compounds (M00002)
- Pentose phosphate pathway (Pentose phosphate cycle) (M00004)
- PRPP biosynthesis, ribose-5P => PRPP (M00005)
- Pentose phosphate pathway, oxidative phase, glucose-6P => ribulose-5P (M00006)
- Glycolysis (Embden-Meyerhof pathway), glucose => pyruvate (M00001)
- Pentose phosphate pathway, non-oxidative phase, fructose-6P => ribose-5P (M00007)
- Entner-Doudoroff pathway, glucose-6P => glyceraldehyde-3P + pyruvate (M00008)
- Citrate cycle (TCA cycle, Krebs cycle) (M00009)
- Glycine cleavage system (M00621)
- Phosphate acetyltransferase-acetate kinase pathway, acetyl-CoA => acetate (M00579)
- CAM (Crassulacean acid metabolism), dark (M00168)
- Pyruvate oxidation, pyruvate => acetyl-CoA (M00307)
- Methylcitrate cycle (M00982)
